Gemmata_massiliana (AuReMe/HoloInteract), a genome-scale metabolic model of Gemmata massiliana: subsystems with one or two reactions (part 3 of 4)

L-tryptophan degradation I (via anthranilate)
- L-kynurenine + H2O → H+ + L-alanine + anthranilate in the cytosol. kynureninase, encoded by SOIL9_RS06635.
- L-tryptophan + dioxygen → N-Formyl-L-kynurenine in the cytosol. tryptophan 2,3-dioxygenase, encoded by SOIL9_RS30360.

UDP-N-acetyl-D-glucosamine biosynthesis II
- α-D-glucose 6-phosphate ⇌ β-D-fructofuranose 6-phosphate in the cytosol. glucose-6-phosphate isomerase, encoded by (SOIL9_RS03335) or (SOIL9_RS07560).
- β-D-fructofuranose 6-phosphate + L-glutamine ⇌ D-glucosamine 6-phosphate + L-glutamate in the cytosol. glutamine--fructose-6-phosphate transaminase (isomerizing), encoded by (SOIL9_RS36075) or (SOIL9_RS24535).

UDP-N-acetyl-D-galactosamine biosynthesis III
- α-D-glucose 6-phosphate ⇌ β-D-fructofuranose 6-phosphate in the cytosol. glucose-6-phosphate isomerase, encoded by (SOIL9_RS03335) or (SOIL9_RS07560).
- β-D-fructofuranose 6-phosphate + L-glutamine ⇌ D-glucosamine 6-phosphate + L-glutamate in the cytosol. glutamine--fructose-6-phosphate transaminase (isomerizing), encoded by (SOIL9_RS36075) or (SOIL9_RS24535).

pyruvate fermentation to lactate
- (S)-lactate + NAD+ ⇌ pyruvate + NADH + H+ in the cytosol. L-lactate dehydrogenase, encoded by SOIL9_RS30260.

lanosterol biosynthesis
- (3S)-2,3-epoxy-2,3-dihydrosqualene → lanosterol in the cytosol. 2,3-oxidosqualene cyclase, encoded by SOIL9_RS23285.

N-end rule pathway I (prokaryotic)
- an L-leucyl-[tRNALeu] + an N-terminal L-lysyl-[protein] → a [protein] N-terminal L-leucyl-L-lysine + a tRNALeu + H+ in the cytosol. leucyl/phenylalanyl-tRNA--protein transferase, encoded by SOIL9_RS40125.
- an L-leucyl-[tRNALeu] + an N-terminal arginyl-[protein] → a [protein] N-terminal L-leucyl-L-arginine + a tRNALeu + H+ in the cytosol. leucyl/phenylalanyl-tRNA--protein transferase, encoded by SOIL9_RS40125.

L-aspartate degradation II
- (S)-malate + NAD+ ⇌ oxaloacetate + NADH + H+ in the cytosol. malate dehydrogenase, encoded by SOIL9_RS28820.

fatty acid biosynthesis (plant mitochondria)
- malonyl-CoA + a soluble [acyl-carrier protein] → CoA + a malonyl-[acp] in the cytosol. ACP S-malonyltransferase, encoded by SOIL9_RS03855.

mupirocin biosynthesis
- malonyl-CoA + a soluble [acyl-carrier protein] → CoA + a malonyl-[acp] in the cytosol. ACP S-malonyltransferase, encoded by SOIL9_RS03855.

mandelate degradation I
- (R)-mandelate → (S)-mandelate in the cytosol. mandelate racemase/muconate lactonizing protein, encoded by SOIL9_RS15510.

beta-1,4-D-mannosyl-N-acetyl-D-glucosamine degradation
- D-mannopyranose 6-phosphate ⇌ β-D-fructofuranose 6-phosphate in the cytosol. class I mannose-6-phosphate isomerase, encoded by SOIL9_RS34445.

1,5-anhydrofructose degradation
- D-mannopyranose 6-phosphate ⇌ β-D-fructofuranose 6-phosphate in the cytosol. class I mannose-6-phosphate isomerase, encoded by SOIL9_RS34445.
- α-D-glucose 6-phosphate ⇌ β-D-fructofuranose 6-phosphate in the cytosol. glucose-6-phosphate isomerase, encoded by (SOIL9_RS03335) or (SOIL9_RS07560).

D-mannose degradation I
- D-mannopyranose 6-phosphate ⇌ β-D-fructofuranose 6-phosphate in the cytosol. class I mannose-6-phosphate isomerase, encoded by SOIL9_RS34445.

mannitol biosynthesis
- D-mannopyranose 6-phosphate ⇌ β-D-fructofuranose 6-phosphate in the cytosol. class I mannose-6-phosphate isomerase, encoded by SOIL9_RS34445.

PWY3O-1743
- D-mannopyranose 6-phosphate ⇌ β-D-fructofuranose 6-phosphate in the cytosol. class I mannose-6-phosphate isomerase, encoded by SOIL9_RS34445.

beta-(1,4)-mannan degradation
- D-mannopyranose 6-phosphate ⇌ β-D-fructofuranose 6-phosphate in the cytosol. class I mannose-6-phosphate isomerase, encoded by SOIL9_RS34445.

GDP-mannose biosynthesis
- D-mannopyranose 6-phosphate ⇌ β-D-fructofuranose 6-phosphate in the cytosol. class I mannose-6-phosphate isomerase, encoded by SOIL9_RS34445.
- α-D-glucose 6-phosphate ⇌ β-D-fructofuranose 6-phosphate in the cytosol. glucose-6-phosphate isomerase, encoded by (SOIL9_RS03335) or (SOIL9_RS07560).

mannitol degradation II
- D-mannopyranose 6-phosphate ⇌ β-D-fructofuranose 6-phosphate in the cytosol. class I mannose-6-phosphate isomerase, encoded by SOIL9_RS34445.

formate assimilation into 5,10-methylenetetrahydrofolate
- a 5,10-methylenetetrahydrofolate + NADP+ ⇌ a 5,10-methenyltetrahydrofolate + NADPH in the cytosol. bifunctional 5,10-methylenetetrahydrofolate dehydrogenase/5,10-methenyltetrahydrofolate cyclohydrolase, encoded by SOIL9_RS26590.
- a 5,10-methenyltetrahydrofolate + H2O ⇌ an N10-formyltetrahydrofolate + H+ in the cytosol. bifunctional 5,10-methylenetetrahydrofolate dehydrogenase/5,10-methenyltetrahydrofolate cyclohydrolase, encoded by SOIL9_RS26590.

reductive acetyl coenzyme A pathway I (homoacetogenic bacteria)
- a 5,10-methylenetetrahydrofolate + NADP+ ⇌ a 5,10-methenyltetrahydrofolate + NADPH in the cytosol. bifunctional 5,10-methylenetetrahydrofolate dehydrogenase/5,10-methenyltetrahydrofolate cyclohydrolase, encoded by SOIL9_RS26590.
- a 5,10-methenyltetrahydrofolate + H2O ⇌ an N10-formyltetrahydrofolate + H+ in the cytosol. bifunctional 5,10-methylenetetrahydrofolate dehydrogenase/5,10-methenyltetrahydrofolate cyclohydrolase, encoded by SOIL9_RS26590.

2-methylcitrate cycle I
- (2R,3S)-2-methylisocitrate ⇌ succinate + pyruvate in the cytosol. methylisocitrate lyase, encoded by SOIL9_RS30460.

2-methylcitrate cycle II
- (2R,3S)-2-methylisocitrate ⇌ succinate + pyruvate in the cytosol. methylisocitrate lyase, encoded by SOIL9_RS30460.

catechol degradation to beta-ketoadipate
- H+ + cis,cis-muconate → (+)-muconolactone in the cytosol. mandelate racemase/muconate lactonizing protein, encoded by SOIL9_RS15510.

phosphatidylinositol biosynthesis I (bacteria)
- D-glucopyranose 6-phosphate → 1D-myo-inositol 3-monophosphate in the cytosol. inositol-3-phosphate synthase, encoded by SOIL9_RS31245.

1D-myo-inositol hexakisphosphate biosynthesis IV (Dictyostelium)
- D-glucopyranose 6-phosphate → 1D-myo-inositol 3-monophosphate in the cytosol. inositol-3-phosphate synthase, encoded by SOIL9_RS31245.

myo-inositol biosynthesis
- D-glucopyranose 6-phosphate → 1D-myo-inositol 3-monophosphate in the cytosol. inositol-3-phosphate synthase, encoded by SOIL9_RS31245.
- 1D-myo-inositol 3-monophosphate + H2O → myo-inositol + phosphate in the cytosol. inositol monophosphatase, encoded by SOIL9_RS01790.

di-myo-inositol phosphate biosynthesis
- D-glucopyranose 6-phosphate → 1D-myo-inositol 3-monophosphate in the cytosol. inositol-3-phosphate synthase, encoded by SOIL9_RS31245.

1D-myo-inositol hexakisphosphate biosynthesis III (Spirodela polyrrhiza)
- D-glucopyranose 6-phosphate → 1D-myo-inositol 3-monophosphate in the cytosol. inositol-3-phosphate synthase, encoded by SOIL9_RS31245.

mycothiol biosynthesis
- D-glucopyranose 6-phosphate → 1D-myo-inositol 3-monophosphate in the cytosol. inositol-3-phosphate synthase, encoded by SOIL9_RS31245.

NAD salvage pathway V (PNC V cycle)
- β-nicotinate D-ribonucleotide + ATP + H+ → nicotinate adenine dinucleotide + diphosphate in the cytosol. nicotinate-nucleotide adenylyltransferase, encoded by SOIL9_RS25885.
- ATP + nicotinate adenine dinucleotide + L-glutamine + H2O → H+ + L-glutamate + AMP + diphosphate + NAD+ in the cytosol. NAD+ synthase (glutamine-hydrolyzing), encoded by SOIL9_RS35465.

pyridine nucleotide cycling (plants)
- β-nicotinate D-ribonucleotide + ATP + H+ → nicotinate adenine dinucleotide + diphosphate in the cytosol. nicotinate-nucleotide adenylyltransferase, encoded by SOIL9_RS25885.
- ATP + nicotinate adenine dinucleotide + L-glutamine + H2O → H+ + L-glutamate + AMP + diphosphate + NAD+ in the cytosol. NAD+ synthase (glutamine-hydrolyzing), encoded by SOIL9_RS35465.

aerobic respiration III (alternative oxidase pathway)
- NADH [cytosol] + a ubiquinone [cytosol] + 5 H+ [cytosol] ⇌ 4 H+ [extracellular] + NAD+ [cytosol] + a ubiquinol [cytosol]. NADH dehydrogenase (ubiquinone), encoded by (SOIL9_RS18180) or (SOIL9_RS18175) or (SOIL9_RS18130) or (SOIL9_RS25525) or (SOIL9_RS18140) or (SOIL9_RS18200) or (SOIL9_RS18190) or (SOIL9_RS44565) or (SOIL9_RS25540) or (SOIL9_RS25545) or (SOIL9_RS44075) or (SOIL9_RS18195) or (SOIL9_RS18170) or (SOIL9_RS25555) or (SOIL9_RS03430) or (SOIL9_RS18155) or (SOIL9_RS18135) or (SOIL9_RS18145) or (SOIL9_RS03415) or (SOIL9_RS03400) or (SOIL9_RS33225) or (SOIL9_RS18185).

NADH to cytochrome bo oxidase electron transfer I
- NADH [cytosol] + a ubiquinone [cytosol] + 5 H+ [cytosol] ⇌ 4 H+ [extracellular] + NAD+ [cytosol] + a ubiquinol [cytosol]. NADH dehydrogenase (ubiquinone), encoded by (SOIL9_RS18180) or (SOIL9_RS18175) or (SOIL9_RS18130) or (SOIL9_RS25525) or (SOIL9_RS18140) or (SOIL9_RS18200) or (SOIL9_RS18190) or (SOIL9_RS44565) or (SOIL9_RS25540) or (SOIL9_RS25545) or (SOIL9_RS44075) or (SOIL9_RS18195) or (SOIL9_RS18170) or (SOIL9_RS25555) or (SOIL9_RS03430) or (SOIL9_RS18155) or (SOIL9_RS18135) or (SOIL9_RS18145) or (SOIL9_RS03415) or (SOIL9_RS03400) or (SOIL9_RS33225) or (SOIL9_RS18185).

NADH to cytochrome bd oxidase electron transfer I
- NADH [cytosol] + a ubiquinone [cytosol] + 5 H+ [cytosol] ⇌ 4 H+ [extracellular] + NAD+ [cytosol] + a ubiquinol [cytosol]. NADH dehydrogenase (ubiquinone), encoded by (SOIL9_RS18180) or (SOIL9_RS18175) or (SOIL9_RS18130) or (SOIL9_RS25525) or (SOIL9_RS18140) or (SOIL9_RS18200) or (SOIL9_RS18190) or (SOIL9_RS44565) or (SOIL9_RS25540) or (SOIL9_RS25545) or (SOIL9_RS44075) or (SOIL9_RS18195) or (SOIL9_RS18170) or (SOIL9_RS25555) or (SOIL9_RS03430) or (SOIL9_RS18155) or (SOIL9_RS18135) or (SOIL9_RS18145) or (SOIL9_RS03415) or (SOIL9_RS03400) or (SOIL9_RS33225) or (SOIL9_RS18185).

NAD(P)/NADPH interconversion
- NADH [cytosol] + a ubiquinone [cytosol] + 5 H+ [cytosol] ⇌ 4 H+ [extracellular] + NAD+ [cytosol] + a ubiquinol [cytosol]. NADH dehydrogenase (ubiquinone), encoded by (SOIL9_RS18180) or (SOIL9_RS18175) or (SOIL9_RS18130) or (SOIL9_RS25525) or (SOIL9_RS18140) or (SOIL9_RS18200) or (SOIL9_RS18190) or (SOIL9_RS44565) or (SOIL9_RS25540) or (SOIL9_RS25545) or (SOIL9_RS44075) or (SOIL9_RS18195) or (SOIL9_RS18170) or (SOIL9_RS25555) or (SOIL9_RS03430) or (SOIL9_RS18155) or (SOIL9_RS18135) or (SOIL9_RS18145) or (SOIL9_RS03415) or (SOIL9_RS03400) or (SOIL9_RS33225) or (SOIL9_RS18185).
- NAD+ + NADPH ⇌ NADH + NADP+ in the cytosol. Si-specific NAD(P)(+) transhydrogenase, encoded by SOIL9_RS00040.

menaquinol-4 biosynthesis II
- NADH + menadione + H+ → NAD+ + menadiol in the cytosol. NADH dehydrogenase (quinone), encoded by (SOIL9_RS44075) or (SOIL9_RS18180) or (SOIL9_RS18170) or (SOIL9_RS44565) or (SOIL9_RS25540) or (SOIL9_RS25545) or (SOIL9_RS25525) or (SOIL9_RS18185) or (SOIL9_RS18135).

ammonia oxidation II (anaerobic)
- nitrite + a reduced c-type cytochrome + 2 H+ → nitric oxide + H2O + an oxidized c-type cytochrome in the cytosol. nitrite reductase large subunit NirB, encoded by SOIL9_RS01225.

nitrate reduction VII (denitrification)
- nitrite + a reduced c-type cytochrome + 2 H+ → nitric oxide + H2O + an oxidized c-type cytochrome in the cytosol. nitrite reductase large subunit NirB, encoded by SOIL9_RS01225.

nitrifier denitrification
- nitrite + a reduced c-type cytochrome + 2 H+ → nitric oxide + H2O + an oxidized c-type cytochrome in the cytosol. nitrite reductase large subunit NirB, encoded by SOIL9_RS01225.

nitrite-dependent anaerobic methane oxidation
- nitrite + a reduced c-type cytochrome + 2 H+ → nitric oxide + H2O + an oxidized c-type cytochrome in the cytosol. nitrite reductase large subunit NirB, encoded by SOIL9_RS01225.

tetrapyrrole biosynthesis II (from glycine)
- 2 5-aminolevulinate → H+ + 2 H2O + porphobilinogen in the cytosol. porphobilinogen synthase, encoded by SOIL9_RS28730.
- 4 porphobilinogen + H2O → preuroporphyrinogen + 4 ammonium in the cytosol. hydroxymethylbilane synthase, encoded by SOIL9_RS26625.

L-citrulline degradation
- L-ornithine + carbamoyl phosphate ⇌ H+ + L-citrulline + phosphate in the cytosol. ornithine carbamoyltransferase, encoded by SOIL9_RS23775.
- carbamate + 2 H+ → CO2 + ammonium in the cytosol. cyanase, no gene assigned.

coenzyme A biosynthesis III (archaea)
- H+ + (R)-4'-phosphopantothenoyl-L-cysteine → 4'-phosphopantetheine + CO2 in the cytosol. bifunctional phosphopantothenoylcysteine decarboxylase/phosphopantothenate synthase, encoded by (SOIL9_RS30650) or (SOIL9_RS10980) or (SOIL9_RS30655) or (SOIL9_RS14735) or (SOIL9_RS07265).
- H+ + 4'-phosphopantetheine + ATP → 3'-dephospho-CoA + diphosphate in the cytosol. pantetheine-phosphate adenylyltransferase, encoded by SOIL9_RS32775.

4-aminobenzoate biosynthesis
- chorismate + L-glutamine → 4-amino-4-deoxychorismate + L-glutamate in the cytosol. aminodeoxychorismate/anthranilate synthase component II, encoded by (SOIL9_RS24725) or (SOIL9_RS41185).

chloramphenicol biosynthesis
- chorismate + L-glutamine → 4-amino-4-deoxychorismate + L-glutamate in the cytosol. aminodeoxychorismate/anthranilate synthase component II, encoded by (SOIL9_RS24725) or (SOIL9_RS41185).

phosphopantothenate biosynthesis II
- (R)-pantothenate + ATP → H+ + (R)-4'-phosphopantothenate + ADP in the cytosol. type III pantothenate kinase, encoded by SOIL9_RS31380.

superpathway of coenzyme A biosynthesis III (mammals)
- (R)-pantothenate + ATP → H+ + (R)-4'-phosphopantothenate + ADP in the cytosol. type III pantothenate kinase, encoded by SOIL9_RS31380.

D-sorbitol biosynthesis I
- α-D-glucose 6-phosphate ⇌ β-D-fructofuranose 6-phosphate in the cytosol. glucose-6-phosphate isomerase, encoded by (SOIL9_RS03335) or (SOIL9_RS07560).

sucrose degradation IV (sucrose phosphorylase)
- α-D-glucose 6-phosphate ⇌ β-D-fructofuranose 6-phosphate in the cytosol. glucose-6-phosphate isomerase, encoded by (SOIL9_RS03335) or (SOIL9_RS07560).
- α-D-glucopyranose 1-phosphate ⇌ D-glucopyranose 6-phosphate in the cytosol. phospho-sugar mutase, encoded by (SOIL9_RS20785) or (SOIL9_RS22880) or (SOIL9_RS30250).

sucrose biosynthesis III
- α-D-glucose 6-phosphate ⇌ β-D-fructofuranose 6-phosphate in the cytosol. glucose-6-phosphate isomerase, encoded by (SOIL9_RS03335) or (SOIL9_RS07560).

sucrose degradation III (sucrose invertase)
- α-D-glucose 6-phosphate ⇌ β-D-fructofuranose 6-phosphate in the cytosol. glucose-6-phosphate isomerase, encoded by (SOIL9_RS03335) or (SOIL9_RS07560).

1,3-propanediol biosynthesis (engineered)
- α-D-glucose 6-phosphate ⇌ β-D-fructofuranose 6-phosphate in the cytosol. glucose-6-phosphate isomerase, encoded by (SOIL9_RS03335) or (SOIL9_RS07560).

chitin biosynthesis
- α-D-glucose 6-phosphate ⇌ β-D-fructofuranose 6-phosphate in the cytosol. glucose-6-phosphate isomerase, encoded by (SOIL9_RS03335) or (SOIL9_RS07560).
- α-D-glucopyranose 1-phosphate ⇌ D-glucopyranose 6-phosphate in the cytosol. phospho-sugar mutase, encoded by (SOIL9_RS20785) or (SOIL9_RS22880) or (SOIL9_RS30250).

L-serine biosynthesis I
- 3-phospho-D-glycerate + NAD+ ⇌ H+ + 3-phosphooxypyruvate + NADH in the cytosol. phosphoglycerate dehydrogenase, encoded by (SOIL9_RS31360) or (SOIL9_RS32980) or (SOIL9_RS34140).

L-cysteine biosynthesis IX (Trichomonas vaginalis)
- 3-phospho-D-glycerate + NAD+ ⇌ H+ + 3-phosphooxypyruvate + NADH in the cytosol. phosphoglycerate dehydrogenase, encoded by (SOIL9_RS31360) or (SOIL9_RS32980) or (SOIL9_RS34140).

phosphatidylglycerol biosynthesis I (plastidic)
- a CDP-diacylglycerol + sn-glycerol 3-phosphate → CMP + a phosphatidylglycerophosphate + H+ in the cytosol. CDP-diacylglycerol--glycerol-3-phosphate 3-phosphatidyltransferase, encoded by SOIL9_RS02980.

cardiolipin biosynthesis II
- a CDP-diacylglycerol + sn-glycerol 3-phosphate → CMP + a phosphatidylglycerophosphate + H+ in the cytosol. CDP-diacylglycerol--glycerol-3-phosphate 3-phosphatidyltransferase, encoded by SOIL9_RS02980.
- a CDP-diacylglycerol + a phosphatidylglycerol → a cardiolipin + CMP + H+ in the cytosol. cardiolipin synthase, encoded by SOIL9_RS27570.

phosphatidylglycerol biosynthesis II (non-plastidic)
- a CDP-diacylglycerol + sn-glycerol 3-phosphate → CMP + a phosphatidylglycerophosphate + H+ in the cytosol. CDP-diacylglycerol--glycerol-3-phosphate 3-phosphatidyltransferase, encoded by SOIL9_RS02980.

cardiolipin biosynthesis III
- a CDP-diacylglycerol + sn-glycerol 3-phosphate → CMP + a phosphatidylglycerophosphate + H+ in the cytosol. CDP-diacylglycerol--glycerol-3-phosphate 3-phosphatidyltransferase, encoded by SOIL9_RS02980.
- a phosphatidylethanolamine + a phosphatidylglycerol → a cardiolipin + ethanolamine in the cytosol. cardiolipin synthase, encoded by SOIL9_RS27570.

trehalose degradation V
- α-D-glucopyranose 1-phosphate ⇌ D-glucopyranose 6-phosphate in the cytosol. phospho-sugar mutase, encoded by (SOIL9_RS20785) or (SOIL9_RS22880) or (SOIL9_RS30250).

starch degradation III
- α-D-glucopyranose 1-phosphate ⇌ D-glucopyranose 6-phosphate in the cytosol. phospho-sugar mutase, encoded by (SOIL9_RS20785) or (SOIL9_RS22880) or (SOIL9_RS30250).

GDP-glucose biosynthesis
- α-D-glucopyranose 1-phosphate ⇌ D-glucopyranose 6-phosphate in the cytosol. phospho-sugar mutase, encoded by (SOIL9_RS20785) or (SOIL9_RS22880) or (SOIL9_RS30250).

starch degradation V
- α-D-glucopyranose 1-phosphate ⇌ D-glucopyranose 6-phosphate in the cytosol. phospho-sugar mutase, encoded by (SOIL9_RS20785) or (SOIL9_RS22880) or (SOIL9_RS30250).
- a maltodextrin + D-glucopyranose ⇌ a maltodextrin + maltose in the cytosol. 4-α-glucosyltransferase, encoded by SOIL9_RS22060.

2-aminoethylphosphonate degradation I
- H2O + phosphonoacetaldehyde ⇌ H+ + phosphate + acetaldehyde in the cytosol. phosphonoacetaldehyde hydrolase, encoded by SOIL9_RS01130.

cyclic electron flow
- a plastoquinol [cytosol] + 2 an oxidized plastocyanin [cytosol] + 2 H+ [extracellular] → a plastoquinone [cytosol] + 2 a reduced plastocyanin [cytosol] + 4 H+ [cytosol]. Q-cycle, encoded by SOIL9_RS41005.

pyridoxal 5'-phosphate salvage II (plants)
- dioxygen + H2O + pyridoxamine 5'-phosphate → pyridoxal 5'-phosphate + ammonium + hydrogen peroxide in the cytosol. pyridoxamine 5'-phosphate oxidase, encoded by SOIL9_RS25810.
- dioxygen + pyridoxine 5'-phosphate → hydrogen peroxide + pyridoxal 5'-phosphate in the cytosol. pyridoxamine 5'-phosphate oxidase, encoded by SOIL9_RS25810.

pyridoxal 5'-phosphate salvage I
- dioxygen + H2O + pyridoxamine 5'-phosphate → pyridoxal 5'-phosphate + ammonium + hydrogen peroxide in the cytosol. pyridoxamine 5'-phosphate oxidase, encoded by SOIL9_RS25810.
- dioxygen + pyridoxine 5'-phosphate → hydrogen peroxide + pyridoxal 5'-phosphate in the cytosol. pyridoxamine 5'-phosphate oxidase, encoded by SOIL9_RS25810.

4-amino-2-methyl-5-diphosphomethylpyrimidine biosynthesis II
- dioxygen + pyridoxine 5'-phosphate → hydrogen peroxide + pyridoxal 5'-phosphate in the cytosol. pyridoxamine 5'-phosphate oxidase, encoded by SOIL9_RS25810.

polyphosphate metabolism
- ATP + long chain polyphosphate ⇌ ADP + long chain polyphosphate in the cytosol. polyphosphate kinase 1, encoded by SOIL9_RS05620.

L-phenylalanine biosynthesis III (cytosolic, plants)
- H+ + prephenate ⇌ 3-phenyl-2-oxopropanoate + H2O + CO2 in the cytosol. prephenate dehydratase, encoded by SOIL9_RS05150.

L-phenylalanine biosynthesis I
- H+ + prephenate ⇌ 3-phenyl-2-oxopropanoate + H2O + CO2 in the cytosol. prephenate dehydratase, encoded by SOIL9_RS05150.

3-dimethylallyl-4-hydroxybenzoate biosynthesis
- prephenate + NAD+ → 3-(4-hydroxyphenyl)pyruvate + CO2 + NADH in the cytosol. prephenate dehydrogenase (NAD+), encoded by SOIL9_RS25010.

L-tyrosine biosynthesis I
- prephenate + NAD+ → 3-(4-hydroxyphenyl)pyruvate + CO2 + NADH in the cytosol. prephenate dehydrogenase (NAD+), encoded by SOIL9_RS25010.

propanoyl CoA degradation I
- ATP + propanoyl-CoA + hydrogencarbonate ⇌ H+ + (S)-methylmalonyl-CoA + phosphate + ADP in the cytosol. acyl-CoA carboxylase subunit beta, encoded by SOIL9_RS20610.

(S)-propane-1,2-diol degradation
- propanoate + ATP ⇌ propanoyl phosphate + ADP in the cytosol. acetate/propionate family kinase, encoded by SOIL9_RS30870.

protocatechuate degradation II (ortho-cleavage pathway)
- dioxygen + protocatechuate → 2 H+ + 3-carboxy-cis,cis-muconate in the cytosol. protocatechuate 3,4-dioxygenase, encoded by (SOIL9_RS39005) or (SOIL9_RS01800).

heme b biosynthesis V (aerobic)
- protoheme + 2 H+ ⇌ protoporphyrin IX + Fe2+ in the cytosol. ferrochelatase, encoded by SOIL9_RS09650.
- coproporphyrinogen III + dioxygen + 2 H+ → protoporphyrinogen IX + 2 CO2 + 2 H2O in the cytosol. oxygen-dependent coproporphyrinogen oxidase, encoded by SOIL9_RS41430.

PRPP biosynthesis
- D-ribose 5-phosphate + ATP ⇌ H+ + 5-phospho-α-D-ribose 1-diphosphate + AMP in the cytosol. ribose-phosphate pyrophosphokinase, encoded by SOIL9_RS32965.

L-proline biosynthesis III
- (S)-1-pyrroline-5-carboxylate + NAD(P)H + 2 H+ → L-proline + NAD(P)+ in the cytosol. pyrroline-5-carboxylate reductase, encoded by SOIL9_RS34350.
- H+ + H2O + (S)-1-pyrroline-5-carboxylate ⇌ L-glutamate-5-semialdehyde in the cytosol. L-glutamate 5-semialdehyde dehydratase (spontaneous), no gene assigned.

L-arginine degradation VI (arginase 2 pathway)
- (S)-1-pyrroline-5-carboxylate + NAD(P)H + 2 H+ → L-proline + NAD(P)+ in the cytosol. pyrroline-5-carboxylate reductase, encoded by SOIL9_RS34350.
- H+ + H2O + (S)-1-pyrroline-5-carboxylate ⇌ L-glutamate-5-semialdehyde in the cytosol. L-glutamate 5-semialdehyde dehydratase (spontaneous), no gene assigned.

Methanobacterium thermoautotrophicum biosynthetic metabolism
- pyruvate + hydrogencarbonate + ATP → H+ + oxaloacetate + ADP + phosphate in the cytosol. pyruvate carboxylase, encoded by SOIL9_RS20825.

C4 photosynthetic carbon assimilation cycle, PEPCK type
- pyruvate + phosphate + ATP ⇌ H+ + phosphoenolpyruvate + AMP + diphosphate in the cytosol. pyruvate, phosphate dikinase, encoded by SOIL9_RS07975.
- hydrogencarbonate + H+ ⇌ CO2 + H2O in the cytosol. carbonic anhydrase, encoded by (SOIL9_RS10260) or (SOIL9_RS27340) or (SOIL9_RS39060).

C4 photosynthetic carbon assimilation cycle, NADP-ME type
- pyruvate + phosphate + ATP ⇌ H+ + phosphoenolpyruvate + AMP + diphosphate in the cytosol. pyruvate, phosphate dikinase, encoded by SOIL9_RS07975.
- hydrogencarbonate + H+ ⇌ CO2 + H2O in the cytosol. carbonic anhydrase, encoded by (SOIL9_RS10260) or (SOIL9_RS27340) or (SOIL9_RS39060).

queuosine biosynthesis II (queuine salvage)
- a guanine34 in tRNA + queuine → a queuosine34 in tRNA + guanine in the cytosol. queuine tRNA-ribosyltransferase, encoded by SOIL9_RS09800.

quinate degradation II
- L-quinate + NAD(P)+ → 3-dehydroquinate + NAD(P)H + H+ in the cytosol. shikimate 3-dehydrogenase (NADP+), encoded by SOIL9_RS16065.

acrylonitrile degradation I
- acrylamide + H2O → ammonium + acrylate in the cytosol. Acrylamidase, encoded by (SOIL9_RS30415) or (SOIL9_RS39425).

cob(II)yrinate a,c-diamide biosynthesis II (late cobalt incorporation)
- hydrogenobyrinate a,c-diamide + Co2+ + ATP + H2O → 3 H+ + cob(II)yrinate a,c-diamide + ADP + phosphate in the cytosol. cobaltochelatase subunit CobN, encoded by SOIL9_RS29135.

adenosylcobinamide-GDP biosynthesis from cobyrinate a,c-diamide
- a [reduced flavoprotein] + 2 cob(II)yrinate a,c-diamide-[corrinoid adenosyltranferase] → an [oxidized flavoprotein] + 2 cob(I)yrinate a,c-diamide-[corrinoid adenosyltranferase] + 2 H+ in the cytosol. cob(II)yrinic acid-a,c-diamide:FMN oxidoreductase, no gene assigned.

hydrogen to fumarate electron transfer
- a menaquinol + fumarate ⇌ a menaquinone + succinate in the cytosol. succinate dehydrogenase/fumarate reductase iron-sulfur subunit, encoded by (SOIL9_RS27805) or (SOIL9_RS11480) or (SOIL9_RS27555) or (SOIL9_RS27800).

glycerol-3-phosphate to fumarate electron transfer
- a menaquinol + fumarate ⇌ a menaquinone + succinate in the cytosol. succinate dehydrogenase/fumarate reductase iron-sulfur subunit, encoded by (SOIL9_RS27805) or (SOIL9_RS11480) or (SOIL9_RS27555) or (SOIL9_RS27800).

NADH to fumarate electron transfer
- a menaquinol + fumarate ⇌ a menaquinone + succinate in the cytosol. succinate dehydrogenase/fumarate reductase iron-sulfur subunit, encoded by (SOIL9_RS27805) or (SOIL9_RS11480) or (SOIL9_RS27555) or (SOIL9_RS27800).

roseoflavin biosynthesis
- ATP + riboflavin → FMN + ADP + H+ in the cytosol. bifunctional riboflavin kinase/FAD synthetase, encoded by SOIL9_RS40895.

5,6-dimethylbenzimidazole biosynthesis I (aerobic)
- ATP + riboflavin → FMN + ADP + H+ in the cytosol. bifunctional riboflavin kinase/FAD synthetase, encoded by SOIL9_RS40895.

ribose phosphorylation
- D-ribofuranose + ATP → D-ribofuranose 5-phosphate + ADP + H+ in the cytosol. ribokinase, encoded by SOIL9_RS08435.

canavanine biosynthesis
- O-ureido-L-homoserine + L-aspartate + ATP → H+ + canavaninosuccinate + AMP + diphosphate in the cytosol. argininosuccinate synthase, encoded by SOIL9_RS08235.
- canavaninosuccinate → L-canavanine + fumarate in the cytosol. argininosuccinate lyase, encoded by SOIL9_RS31455.

1,4-dihydroxy-6-naphthoate biosynthesis II
- S-adenosyl-L-methionine + dehypoxanthine futalosine → cyclic dehypoxanthine futalosine + L-methionine + 5'-deoxyadenosine + H+ in the cytosol. dehypoxanthine futalosine cyclase, encoded by SOIL9_RS00860.
- S-adenosyl-L-methionine + 3-[(1-carboxyvinyl)oxy]benzoate + H2O → 6-amino-6-deoxyfutalosine + L-methionine + hydrogencarbonate + H+ in the cytosol. aminofutalosine synthase MqnE, encoded by SOIL9_RS39215.

1,4-dihydroxy-6-naphthoate biosynthesis I
- S-adenosyl-L-methionine + dehypoxanthine futalosine → cyclic dehypoxanthine futalosine + L-methionine + 5'-deoxyadenosine + H+ in the cytosol. dehypoxanthine futalosine cyclase, encoded by SOIL9_RS00860.
- S-adenosyl-L-methionine + 3-[(1-carboxyvinyl)oxy]benzoate + H2O → 6-amino-6-deoxyfutalosine + L-methionine + hydrogencarbonate + H+ in the cytosol. aminofutalosine synthase MqnE, encoded by SOIL9_RS39215.

sorgoleone biosynthesis
- palmitoyl-CoA + 2 a ferrocytochrome b5 + dioxygen + 2 H+ → palmitoleoyl-CoA + 2 a ferricytochrome b5 + 2 H2O in the cytosol. acyl-CoA desaturase, encoded by (SOIL9_RS35740) or (SOIL9_RS36990) or (SOIL9_RS06040) or (SOIL9_RS10580).

palmitoleate biosynthesis IV (fungi and animals)
- palmitoyl-CoA + 2 a ferrocytochrome b5 + dioxygen + 2 H+ → palmitoleoyl-CoA + 2 a ferricytochrome b5 + 2 H2O in the cytosol. acyl-CoA desaturase, encoded by (SOIL9_RS35740) or (SOIL9_RS36990) or (SOIL9_RS06040) or (SOIL9_RS10580).

vitamin K-epoxide cycle
- CO2 + a [protein]-α-L-glutamate + phylloquinol + dioxygen → a [protein] 4-carboxy-L-glutamate + vitamin K 2,3-epoxide + H+ + H2O in the cytosol. gamma-glutamyl carboxylase, encoded by (SOIL9_RS07695) or (SOIL9_RS07705).

barbaloin biosynthesis
- 7 H+ + 8 malonyl-CoA → octoketide + 8 CoA + 8 CO2 + H2O in the cytosol. type III polyketide synthase, encoded by SOIL9_RS36450.

L-phenylalanine degradation IV (mammalian, via side chain)
- 3-phenyl-2-oxopropanoate + dioxygen → (2-hydroxyphenyl)acetate + CO2 in the cytosol. 2-oxo-3-phenylpropanoate dioxygenase, encoded by SOIL9_RS04150.
- 2-phenylethylamine + dioxygen + H2O → phenylacetaldehyde + ammonium + hydrogen peroxide in the cytosol. phenylethylamine oxidase, encoded by SOIL9_RS03965.

phenylethylamine degradation I
- 2-phenylethylamine + dioxygen + H2O → phenylacetaldehyde + ammonium + hydrogen peroxide in the cytosol. phenylethylamine oxidase, encoded by SOIL9_RS03965.

phenylethanol biosynthesis
- 2-phenylethylamine + dioxygen + H2O → phenylacetaldehyde + ammonium + hydrogen peroxide in the cytosol. phenylethylamine oxidase, encoded by SOIL9_RS03965.

rebeccamycin biosynthesis
- L-tryptophan + FADH2 + chloride + dioxygen → 7-chloro-L-tryptophan + FAD + 2 H2O in the cytosol. tryptophan 7-halogenase, encoded by SOIL9_RS33645.

pyrrolnitrin biosynthesis
- L-tryptophan + FADH2 + chloride + dioxygen → 7-chloro-L-tryptophan + FAD + 2 H2O in the cytosol. tryptophan 7-halogenase, encoded by SOIL9_RS33645.

superpathway of sulfide oxidation (Acidithiobacillus ferrooxidans)
- 2 S-sulfanylglutathione + a reduced two electron carrier ⇌ bisorganyltrisulfane + hydrogen sulfide + an oxidized electron carrier in the cytosol. RXN-10851, no gene assigned.

ceramide degradation
- a ceramide + H2O → a fatty acid + a sphingoid base in the cytosol. ceramidase, encoded by SOIL9_RS15065.

8-oxo-(d)GTP detoxification II
- GTP + 2 hydroxyl radical → 8-oxo-GTP + H2O in the cytosol. RXN-11409, no gene assigned.
- dGTP + 2 hydroxyl radical → 8-oxo-dGTP + H2O in the cytosol. RXN-11410, no gene assigned.

acetan biosynthesis
- UDP-α-D-glucose + di-trans,octa-cis-undecaprenyl phosphate → UMP + α-D-Glc-PP-Und in the cytosol. undecaprenyl-phosphate glucose phosphotransferase, encoded by SOIL9_RS26090.

colanic acid (Escherichia coli K12) biosynthesis
- UDP-α-D-glucose + di-trans,octa-cis-undecaprenyl phosphate → UMP + α-D-Glc-PP-Und in the cytosol. undecaprenyl-phosphate glucose phosphotransferase, encoded by SOIL9_RS26090.

xanthan biosynthesis
- UDP-α-D-glucose + di-trans,octa-cis-undecaprenyl phosphate → UMP + α-D-Glc-PP-Und in the cytosol. undecaprenyl-phosphate glucose phosphotransferase, encoded by SOIL9_RS26090.

traumatin and (Z)-3-hexen-1-yl acetate biosynthesis
- acetyl-CoA + (3Z)-hex-3-en-1-ol → (3Z)-hex-3-en-1-yl acetate + CoA in the cytosol. CHAT domain-containing protein, encoded by (SOIL9_RS06520) or (SOIL9_RS06530) or (SOIL9_RS15935) or (SOIL9_RS06515).
- dioxygen + α-linolenate → 13(S)-HPOTE in the cytosol. lipoxygenase, encoded by SOIL9_RS15275.

starch degradation II
- a glucan + maltotriose ⇌ a glucan + D-glucopyranose in the cytosol. 4-alpha-glucanotransferase, encoded by SOIL9_RS22060.

4-oxopentanoate degradation
- propanoyl-CoA + acetyl-CoA ⇌ 3-oxopentanoyl-CoA + CoA in the cytosol. acetyl-CoA C-acetyltransferase, encoded by SOIL9_RS09645.

valproate beta-oxidation
- propanoyl-CoA + acetyl-CoA ⇌ 3-oxopentanoyl-CoA + CoA in the cytosol. acetyl-CoA C-acetyltransferase, encoded by SOIL9_RS09645.

L-alanine biosynthesis III
- L-cysteine + an unsulfurated → L-alanine + a sulfurated in the cytosol. cysteine desulfurase, encoded by (SOIL9_RS22105) or (SOIL9_RS09605).

thiamine diphosphate biosynthesis III (Staphylococcus)
- 2-(2-carboxy-4-methylthiazol-5-yl)ethyl phosphate + 4-amino-2-methyl-5-(diphosphooxymethyl)pyrimidine + 2 H+ → thiamine phosphate + CO2 + diphosphate in the cytosol. secondary thiamine-phosphate synthase enzyme YjbQ, encoded by (SOIL9_RS14430) or (SOIL9_RS19335).

thiamine diphosphate biosynthesis II (Bacillus)
- 2-(2-carboxy-4-methylthiazol-5-yl)ethyl phosphate + 4-amino-2-methyl-5-(diphosphooxymethyl)pyrimidine + 2 H+ → thiamine phosphate + CO2 + diphosphate in the cytosol. secondary thiamine-phosphate synthase enzyme YjbQ, encoded by (SOIL9_RS14430) or (SOIL9_RS19335).
- thiamine phosphate + ATP → thiamine diphosphate + ADP in the cytosol. thiamine-phosphate kinase, encoded by SOIL9_RS13695.

thiamine diphosphate biosynthesis I (E. coli)
- 2-[(2R,5Z)-2-carboxy-4-methylthiazol-5(2H)-ylidene]ethyl phosphate + 4-amino-2-methyl-5-(diphosphooxymethyl)pyrimidine + 2 H+ → thiamine phosphate + CO2 + diphosphate in the cytosol. thiamin phosphate synthase, encoded by (SOIL9_RS14430) or (SOIL9_RS19335).
- thiamine phosphate + ATP → thiamine diphosphate + ADP in the cytosol. thiamine-phosphate kinase, encoded by SOIL9_RS13695.

selenate reduction
- ATP + H+ + selenate → adenosine 5'-phosphoselenate + diphosphate in the cytosol. sulfate adenylyltransferase subunit CysD, encoded by (SOIL9_RS13580) or (SOIL9_RS13570).
- selenite + 4 glutathione + 2 H+ → selenodiglutathione + glutathione disulfide + 3 H2O in the cytosol. Painter reaction, no gene assigned.

seleno-amino acid biosynthesis (plants)
- L-serine + acetyl-CoA → O-acetyl-L-serine + CoA in the cytosol. serine acetyltransferase, encoded by SOIL9_RS42000.
- O-acetyl-L-serine + hydrogen selenide → L-selenocysteine + acetate + H+ in the cytosol. cysteine synthase A, encoded by (SOIL9_RS42145) or (SOIL9_RS14710).

jasmonic acid biosynthesis
- dioxygen + α-linolenate → 13(S)-HPOTE in the cytosol. lipoxygenase, encoded by SOIL9_RS15275.

methyl ketone biosynthesis (engineered)
- a 3-oxoacid + H+ → a methyl ketone + CO2 in the cytosol. RXN-13248, no gene assigned.

UDP-N-acetyl-alpha-D-quinovosamine biosynthesis
- UDP-N-acetyl-α-D-glucosamine → UDP-2-acetamido-2,6-dideoxy-α-D-xylo-hex-4-ulose + H2O in the cytosol. polysaccharide biosynthesis protein, encoded by SOIL9_RS00250.

UDP-N-acetyl-alpha-D-fucosamine biosynthesis
- UDP-N-acetyl-α-D-glucosamine → UDP-2-acetamido-2,6-dideoxy-α-D-xylo-hex-4-ulose + H2O in the cytosol. polysaccharide biosynthesis protein, encoded by SOIL9_RS00250.

UDP-N,N'-diacetylbacillosamine biosynthesis
- UDP-N-acetyl-α-D-glucosamine → UDP-2-acetamido-2,6-dideoxy-α-D-xylo-hex-4-ulose + H2O in the cytosol. polysaccharide biosynthesis protein, encoded by SOIL9_RS00250.

2-acetamido-4-amino-2,4,6-trideoxy-alpha-D-galactosyl-diphospho-ditrans,octacis-undecaprenol biosynthesis
- UDP-N-acetyl-α-D-glucosamine → UDP-2-acetamido-2,6-dideoxy-α-D-xylo-hex-4-ulose + H2O in the cytosol. polysaccharide biosynthesis protein, encoded by SOIL9_RS00250.

UDP-yelosamine biosynthesis
- UDP-N-acetyl-α-D-glucosamine → UDP-2-acetamido-2,6-dideoxy-α-D-xylo-hex-4-ulose + H2O in the cytosol. polysaccharide biosynthesis protein, encoded by SOIL9_RS00250.

botryococcenes and methylated squalene biosynthesis
- presqualene diphosphate + NADPH + H+ → squalene + diphosphate + NADP+ in the cytosol. squalene synthase HpnC, encoded by SOIL9_RS32730.

diacylglycerol and triacylglycerol biosynthesis
- an acyl-CoA + sn-glycerol 3-phosphate → a 2-lysophosphatidate + CoA in the cytosol. glycerol-3-phosphate 1-O-acyltransferase PlsY, encoded by SOIL9_RS30845.
- an acyl-CoA + a 2-lysophosphatidate → a phosphatidate + CoA in the cytosol. 1-acyl-sn-glycerol-3-phosphate acyltransferase, encoded by (SOIL9_RS19775) or (SOIL9_RS36225).

L-phenylalanine degradation V
- L-phenylalanine + an N10-formyltetrahydrofolate + dioxygen → 4a-hydroxy-N10-formyltetrahydrofolate + L-tyrosine in the cytosol. phenylalanine 4-monooxygenase, encoded by SOIL9_RS04155.
- 4a-hydroxy-N10-formyltetrahydrofolate → an N10-formyl-7,8-dihydrofolate + H2O in the cytosol. 4a-hydroxytetrahydrobiopterin dehydratase, encoded by SOIL9_RS39365.

L-arginine degradation I (arginase pathway)
- L-glutamate-5-semialdehyde + H2O + NAD+ → L-glutamate + NADH + 2 H+ in the cytosol. L-glutamate gamma-semialdehyde dehydrogenase, encoded by SOIL9_RS06100.

ethylene biosynthesis II (microbes)
- H+ + H2O + (S)-1-pyrroline-5-carboxylate ⇌ L-glutamate-5-semialdehyde in the cytosol. L-glutamate 5-semialdehyde dehydratase (spontaneous), no gene assigned.
- L-glutamate-5-semialdehyde + H2O + NAD+ → L-glutamate + NADH + 2 H+ in the cytosol. L-glutamate gamma-semialdehyde dehydrogenase, encoded by SOIL9_RS06100.

L-proline degradation I
- H+ + H2O + (S)-1-pyrroline-5-carboxylate ⇌ L-glutamate-5-semialdehyde in the cytosol. L-glutamate 5-semialdehyde dehydratase (spontaneous), no gene assigned.
- L-glutamate-5-semialdehyde + H2O + NAD+ → L-glutamate + NADH + 2 H+ in the cytosol. L-glutamate gamma-semialdehyde dehydrogenase, encoded by SOIL9_RS06100.

phospholipid remodeling (phosphatidylethanolamine, yeast)
- sn-glycero-3-phosphoethanolamine + H2O → sn-glycerol 3-phosphate + ethanolamine + H+ in the cytosol. glycerophosphorylethanolamine phosphodiesterase, encoded by SOIL9_RS30940.

tetrahydropteridine recycling
- a 4a-hydroxytetrahydropteridine → a 6,7-dihydropteridine + H2O in the cytosol. 4a-hydroxytetrahydrobiopterin dehydratase, encoded by SOIL9_RS39365.

ubiquinol-6 biosynthesis from 4-aminobenzoate (yeast)
- all-trans-hexaprenyl diphosphate + 4-aminobenzoate → 3-all trans-hexaprenyl-4-aminobenzoate + diphosphate in the cytosol. 4-hydroxybenzoate octaprenyltransferase, encoded by SOIL9_RS02325.

[2Fe-2S] iron-sulfur cluster biosynthesis
- L-cysteine + a [cysteine desulfurase]-S-sulfanyl-[disordered-form scaffold protein] complex → L-alanine + an S-sulfanyl-[cysteine desulfurase]-S-sulfanyl-[disordered-form scaffold protein] complex in the cytosol. cysteine desulfurase, encoded by (SOIL9_RS22105) or (SOIL9_RS09605).
- L-cysteine + an [L-cysteine desulfurase] → L-alanine + an S-sulfanyl-[L-cysteine desulfurase] in the cytosol. cysteine desulfurase, encoded by (SOIL9_RS22105) or (SOIL9_RS09605).

ergothioneine biosynthesis II (fungi)
- 3 S-adenosyl-L-methionine + L-histidine → hercynine + 3 S-adenosyl-L-homocysteine + 3 H+ in the cytosol. L-histidine N(alpha)-methyltransferase, encoded by SOIL9_RS24385.

methylwyosine biosynthesis
- S-adenosyl-L-methionine + guanine37 in tRNAPhe → an N1-methylguanine37 in tRNAPhe + S-adenosyl-L-homocysteine + H+ in the cytosol. tRNA (guanosine(37)-N1)-methyltransferase TrmD, encoded by SOIL9_RS14835.

7-(3-amino-3-carboxypropyl)-wyosine biosynthesis
- S-adenosyl-L-methionine + guanine37 in tRNAPhe → an N1-methylguanine37 in tRNAPhe + S-adenosyl-L-homocysteine + H+ in the cytosol. tRNA (guanosine(37)-N1)-methyltransferase TrmD, encoded by SOIL9_RS14835.